modelSCE_PH20 (edkerk/pcSecYeastSpecies): Reactions with no subsystem (part 38 of 132)
Organism: Saccharomyces cerevisiae S288C
21264 reactions and 874 genes.

reaction | equation | compartment | EC | gene rule | PMID
YJL139C_Mature: YJL139C_M8_GNG_G4 Mature | YJL139C_M8_GNG_G4 -> YJL139C_M8_GNG_G4_mature | Golgi | - | - | -
YJL166W_folding_m: YJL166W folding into m | YJL166W_peptide -> YJL166W_folding | mitochondrion | - | - | -
YJL166W_misfold_m: YJL166W Misfolding | YJL166W_folding -> YJL166W_misfolding | mitochondrion | - | - | -
YJL166W_degradation_misfolding_m: YJL166W Misfolding | YJL166W_misfolding -> YJL166W_subunit | mitochondrion | - | - | -
YJL168C_folding_n: YJL168C folding into n | YJL168C_peptide -> YJL168C_folding | nucleus | - | - | -
YJL168C_misfold_n: YJL168C Misfolding | YJL168C_folding -> YJL168C_misfolding | nucleus | - | - | -
YJL168C_degradation_misfolding_n: YJL168C Misfolding | YJL168C_misfolding -> YJL168C_subunit | nucleus | - | - | -
YJL180C_folding_m: YJL180C folding into m | YJL180C_peptide -> YJL180C_folding | mitochondrion | - | - | -
YJL180C_misfold_m: YJL180C Misfolding | YJL180C_folding -> YJL180C_misfolding | mitochondrion | - | - | -
YJL180C_degradation_misfolding_m: YJL180C Misfolding | YJL180C_misfolding -> YJL180C_subunit | mitochondrion | - | - | -
YJL196C_misfold_ERAD_sec_Kar2p_complex: YJL196C ERAD misfold sec Kar2p complex | 8 H2O + 8 ATP + YJL196C -> 8 H+ + 8 phosphate + 8 ADP + YJL196C_misf | endoplasmic reticulum | - | - | -
YJL196C_ERAD2B | YJL196C_misf -> YJL196C_misf_G1 | endoplasmic reticulum | - | - | -
YJL196C_ERAD3B: YJL196C_ER no real function3 | YJL196C_misf_G1 -> YJL196C_misf_G2 | endoplasmic reticulum | - | - | -
YJL196C_ERAD4B: YJL196C_ER no real function4 | YJL196C_misf_G2 -> YJL196C_misf_G3 | endoplasmic reticulum | - | - | -
YJL196C_ERAD5B: YJL196C_GPImisfoldII | YJL196C_misf_G3 -> YJL196C_misf_G4 | endoplasmic reticulum | - | - | -
YJL196C_ERADM_sec_Cue1p_Ubc6p_Ubc7p_Hrd1p_Hrd3p_Der1p_complex: YJL196C sec Cue1p Ubc6p Ubc7p Hrd1p Hrd3p Der1p complex | YJL196C_misf_G4 -> YJL196C_misf_G5 | endoplasmic reticulum | - | - | -
YJL196C_ERADM2_sec_Cue1p_Ubc6p_Ubc7p_Doa10p_complex | YJL196C_misf_G4 -> YJL196C_misf_G5 | endoplasmic reticulum | - | - | -
YJL196C_cycle_accumulation | YJL196C_misf -> YJL196C_misf2 | endoplasmic reticulum | - | - | -
YJL196C_cycle_accumulation_sec_acc_Kar2p_complex: YJL196C cycle accumulation sec acc kar2p complex | 80 H2O + 80 ATP + YJL196C_misf2 -> 80 H+ + 80 phosphate + 80 ADP + YJL196C_misfolding_acc | endoplasmic reticulum | - | - | -
YJL196C_ERAD7C_sec_Dsk2p_Rad23p_Uba1p_complex: YJL196C ERAD sec Dsk2p Rad23p Uba1p complex | YJL196C_misf_G6 -> YJL196C_misfolding | cytoplasm | - | - | -
YJL196C_degradation_misfolding_c | YJL196C_misfolding -> YJL196C_subunit | cytoplasm | - | - | -
r_YJL196C_subunit_degradation | 403 H2O + 403 ATP + YJL196C_subunit -> 403 H+ + 403 phosphate + 9 L-glutamate + 12 L-methionine + 22 L-alanine + 10 L-glutamine + 403 ADP + 7 L-aspartate + 13 L-glycine + 13 L-arginine + 12 L-asparagine + 16 L-serine + 7 L-cysteine + 7 L-histidine + 16 L-isoleucine + 11 L-proline + 18 L-threonine + 10 L-tryptophan + 22 L-tyrosine + 36 L-leucine + 18 L-lysine + 22 L-phenylalanine + 30 L-valine | cytoplasm | - | - | -
YJL196C_COPII_TransM_ERGL1B_sec_Sec12p_Sar1p_Sec23p_Sec24p_Bet1p_Bos1p_complex: YJL196C_COPII_TransM_ERGL1B_sec_Sec12p_Sar1p_Sec23p_Sec24p_Bet1p_Bos1p_complex Pre budding complex forming for soluble proteins | H2O + GTP + YJL196C -> H+ + phosphate + GDP + YJL196C_COP_coated | endoplasmic reticulum | - | - | -
YJL196C_Mature: YJL196C Mature | YJL196C -> YJL196C_mature | Golgi | - | - | -
YJL196C_GLER3_Final_demand: YJL196C_mature_GLER3_final demand | YJL196C_mature -> YJL196C_folding | endoplasmic reticulum | - | - | -
YJL198W_misfold_ERAD_sec_Kar2p_complex: YJL198W ERAD misfold sec Kar2p complex | 22 H2O + 22 ATP + YJL198W -> 22 H+ + 22 phosphate + 22 ADP + YJL198W_misf | endoplasmic reticulum | - | - | -
YJL198W_ERAD2B | YJL198W_misf -> YJL198W_misf_G1 | endoplasmic reticulum | - | - | -
YJL198W_ERAD3B: YJL198W_ER no real function3 | YJL198W_misf_G1 -> YJL198W_misf_G2 | endoplasmic reticulum | - | - | -
YJL198W_ERAD4B: YJL198W_ER no real function4 | YJL198W_misf_G2 -> YJL198W_misf_G3 | endoplasmic reticulum | - | - | -
YJL198W_ERAD5B: YJL198W_GPImisfoldII | YJL198W_misf_G3 -> YJL198W_misf_G4 | endoplasmic reticulum | - | - | -
YJL198W_ERADL_sec_Cue1p_Ubc6p_Ubc7p_Yos9p_Hrd1p_Hrd3p_Der1p_Usa1p_complex: YJL198W_Survaliancecplx formation of misfoled protein_Yos9p_Hrd3p_Hrd1p_Usa1p_Der1p | YJL198W_misf_G4 -> YJL198W_misf_G5 | endoplasmic reticulum | - | - | -
YJL198W_cycle_accumulation | YJL198W_misf -> YJL198W_misf2 | endoplasmic reticulum | - | - | -
YJL198W_cycle_accumulation_sec_acc_Kar2p_complex: YJL198W cycle accumulation sec acc kar2p complex | 220 H2O + 220 ATP + YJL198W_misf2 -> 220 H+ + 220 phosphate + 220 ADP + YJL198W_misfolding_acc | endoplasmic reticulum | - | - | -
YJL198W_ERAD7C_sec_Dsk2p_Rad23p_Uba1p_complex: YJL198W ERAD sec Dsk2p Rad23p Uba1p complex | YJL198W_misf_G6 -> YJL198W_misfolding | cytoplasm | - | - | -
YJL198W_degradation_misfolding_c | YJL198W_misfolding -> YJL198W_subunit | cytoplasm | - | - | -
r_YJL198W_subunit_degradation | 1145 H2O + 1145 ATP + YJL198W_subunit -> 1145 H+ + 1145 phosphate + 41 L-glutamate + 23 L-methionine + 75 L-alanine + 26 L-glutamine + 1145 ADP + 47 L-aspartate + 47 L-glycine + 20 L-arginine + 38 L-asparagine + 73 L-serine + 10 L-cysteine + 12 L-histidine + 69 L-isoleucine + 31 L-proline + 52 L-threonine + 12 L-tryptophan + 28 L-tyrosine + 106 L-leucine + 66 L-lysine + 50 L-phenylalanine + 56 L-valine | cytoplasm | - | - | -
YJL198W_COPII_TransM_ERGL1B_sec_Sec12p_Sar1p_Sec23p_Sec24p_Bet1p_Bos1p_complex: YJL198W_COPII_TransM_ERGL1B_sec_Sec12p_Sar1p_Sec23p_Sec24p_Bet1p_Bos1p_complex Pre budding complex forming for soluble proteins | H2O + GTP + YJL198W -> H+ + phosphate + GDP + YJL198W_COP_coated | endoplasmic reticulum | - | - | -
YJL198W_Mature: YJL198W Mature | YJL198W -> YJL198W_mature | Golgi | - | - | -
YJL200C_folding_m: YJL200C folding into m | YJL200C_peptide -> YJL200C_folding | mitochondrion | - | - | -
YJL200C_misfold_m: YJL200C Misfolding | YJL200C_folding -> YJL200C_misfolding | mitochondrion | - | - | -
YJL200C_degradation_misfolding_m: YJL200C Misfolding | YJL200C_misfolding -> YJL200C_subunit | mitochondrion | - | - | -
YJL212C_degradation_misfolding_c | YJL212C_misfolding -> YJL212C_subunit | cytoplasm | - | - | -
r_YJL212C_subunit_degradation | 1038 H2O + 1038 ATP + YJL212C_subunit -> 1038 H+ + 1038 phosphate + 25 L-glutamate + 23 L-methionine + 47 L-alanine + 22 L-glutamine + 1038 ADP + 29 L-aspartate + 47 L-glycine + 26 L-arginine + 46 L-asparagine + 52 L-serine + 12 L-cysteine + 12 L-histidine + 59 L-isoleucine + 43 L-proline + 49 L-threonine + 26 L-tryptophan + 45 L-tyrosine + 71 L-leucine + 42 L-lysine + 60 L-phenylalanine + 64 L-valine | cytoplasm | - | - | -
YJL212C_GLNG_Golgi_N_linked_glycosylation_I_sec_Och1p_complex: YJL212C M8 GLNG Golgi N linked glycosylation I sec Och1p complex | 2 GDP-alpha-D-mannose + YJL212C_M8 -> 2 GDP + YJL212C_M8_GNG_G1 | Golgi | - | - | -
YJL212C_GLNG_Golgi_N_linked_glycosylation_II_sec_MPOLI_complex: YJL212C M8 GLNG Golgi N linked glycosylation II sec MPOLI complex | 18 GDP-alpha-D-mannose + YJL212C_M8_GNG_G1 -> 18 GDP + YJL212C_M8_GNG_G2 | Golgi | - | - | -
YJL212C_GLNG_Golgi_N_linked_glycosylation_III_sec_MPoLII_complex: YJL212C M8 GLNG Golgi N linked glycosylation III sec MPoLII complex | 60 GDP-alpha-D-mannose + YJL212C_M8_GNG_G2 -> 60 GDP + YJL212C_M8_GNG_G3 | Golgi | - | - | -
YJL212C_GLNG_Golgi_N_linked_glycosylation_II_sec_Mnn1p_Mnn2p_Mnn5p_complex: YJL212C M8 GLNG Golgi N linked glycosylation II sec Mnn1p Mnn2p Mnn5p complex | 2 GDP-alpha-D-mannose + YJL212C_M8_GNG_G3 -> 2 GDP + YJL212C_M8_GNG_G4 | Golgi | - | - | -
YJL212C_Mature: YJL212C_M8_GNG_G4 Mature | YJL212C_M8_GNG_G4 -> YJL212C_M8_GNG_G4_mature | Golgi | - | - | -
YJL214W_degradation_misfolding_c | YJL214W_misfolding -> YJL214W_subunit | cytoplasm | - | - | -
r_YJL214W_subunit_degradation | 739 H2O + 739 ATP + YJL214W_subunit -> 739 H+ + 739 phosphate + 32 L-glutamate + 22 L-methionine + 37 L-alanine + 11 L-glutamine + 739 ADP + 20 L-aspartate + 46 L-glycine + 20 L-arginine + 21 L-asparagine + 47 L-serine + 18 L-cysteine + 4 L-histidine + 40 L-isoleucine + 21 L-proline + 36 L-threonine + 11 L-tryptophan + 27 L-tyrosine + 42 L-leucine + 25 L-lysine + 43 L-phenylalanine + 47 L-valine | cytoplasm | - | - | -
YJL214W_GLNG_Golgi_N_linked_glycosylation_I_sec_Och1p_complex: YJL214W M8 GLNG Golgi N linked glycosylation I sec Och1p complex | 3 GDP-alpha-D-mannose + YJL214W_M8 -> 3 GDP + YJL214W_M8_GNG_G1 | Golgi | - | - | -
YJL214W_GLNG_Golgi_N_linked_glycosylation_II_sec_MPOLI_complex: YJL214W M8 GLNG Golgi N linked glycosylation II sec MPOLI complex | 27 GDP-alpha-D-mannose + YJL214W_M8_GNG_G1 -> 27 GDP + YJL214W_M8_GNG_G2 | Golgi | - | - | -
YJL214W_GLNG_Golgi_N_linked_glycosylation_III_sec_MPoLII_complex: YJL214W M8 GLNG Golgi N linked glycosylation III sec MPoLII complex | 90 GDP-alpha-D-mannose + YJL214W_M8_GNG_G2 -> 90 GDP + YJL214W_M8_GNG_G3 | Golgi | - | - | -
YJL214W_GLNG_Golgi_N_linked_glycosylation_II_sec_Mnn1p_Mnn2p_Mnn5p_complex: YJL214W M8 GLNG Golgi N linked glycosylation II sec Mnn1p Mnn2p Mnn5p complex | 3 GDP-alpha-D-mannose + YJL214W_M8_GNG_G3 -> 3 GDP + YJL214W_M8_GNG_G4 | Golgi | - | - | -
YJL214W_Mature: YJL214W_M8_GNG_G4 Mature | YJL214W_M8_GNG_G4 -> YJL214W_M8_GNG_G4_mature | Golgi | - | - | -
YJL219W_degradation_misfolding_c | YJL219W_misfolding -> YJL219W_subunit | cytoplasm | - | - | -
r_YJL219W_subunit_degradation | 737 H2O + 737 ATP + YJL219W_subunit -> 737 H+ + 737 phosphate + 19 L-glutamate + 18 L-methionine + 38 L-alanine + 16 L-glutamine + 737 ADP + 21 L-aspartate + 51 L-glycine + 20 L-arginine + 24 L-asparagine + 47 L-serine + 11 L-cysteine + 4 L-histidine + 46 L-isoleucine + 18 L-proline + 42 L-threonine + 13 L-tryptophan + 25 L-tyrosine + 45 L-leucine + 25 L-lysine + 42 L-phenylalanine + 43 L-valine | cytoplasm | - | - | -
YJL219W_GLNG_Golgi_N_linked_glycosylation_I_sec_Och1p_complex: YJL219W M8 GLNG Golgi N linked glycosylation I sec Och1p complex | 2 GDP-alpha-D-mannose + YJL219W_M8 -> 2 GDP + YJL219W_M8_GNG_G1 | Golgi | - | - | -
YJL219W_GLNG_Golgi_N_linked_glycosylation_II_sec_MPOLI_complex: YJL219W M8 GLNG Golgi N linked glycosylation II sec MPOLI complex | 18 GDP-alpha-D-mannose + YJL219W_M8_GNG_G1 -> 18 GDP + YJL219W_M8_GNG_G2 | Golgi | - | - | -
YJL219W_GLNG_Golgi_N_linked_glycosylation_III_sec_MPoLII_complex: YJL219W M8 GLNG Golgi N linked glycosylation III sec MPoLII complex | 60 GDP-alpha-D-mannose + YJL219W_M8_GNG_G2 -> 60 GDP + YJL219W_M8_GNG_G3 | Golgi | - | - | -
YJL219W_GLNG_Golgi_N_linked_glycosylation_II_sec_Mnn1p_Mnn2p_Mnn5p_complex: YJL219W M8 GLNG Golgi N linked glycosylation II sec Mnn1p Mnn2p Mnn5p complex | 2 GDP-alpha-D-mannose + YJL219W_M8_GNG_G3 -> 2 GDP + YJL219W_M8_GNG_G4 | Golgi | - | - | -
YJL219W_Mature: YJL219W_M8_GNG_G4 Mature | YJL219W_M8_GNG_G4 -> YJL219W_M8_GNG_G4_mature | Golgi | - | - | -
YJR001W_misfold_ERAD_sec_Kar2p_complex: YJR001W ERAD misfold sec Kar2p complex | 15 H2O + 15 ATP + YJR001W -> 15 H+ + 15 phosphate + 15 ADP + YJR001W_misf | endoplasmic reticulum | - | - | -
YJR001W_ERAD2B | YJR001W_misf -> YJR001W_misf_G1 | endoplasmic reticulum | - | - | -
YJR001W_ERAD3B: YJR001W_ER no real function3 | YJR001W_misf_G1 -> YJR001W_misf_G2 | endoplasmic reticulum | - | - | -
YJR001W_ERAD4B: YJR001W_ER no real function4 | YJR001W_misf_G2 -> YJR001W_misf_G3 | endoplasmic reticulum | - | - | -
YJR001W_ERAD5B: YJR001W_GPImisfoldII | YJR001W_misf_G3 -> YJR001W_misf_G4 | endoplasmic reticulum | - | - | -
YJR001W_ERADL_sec_Cue1p_Ubc6p_Ubc7p_Yos9p_Hrd1p_Hrd3p_Der1p_Usa1p_complex: YJR001W_Survaliancecplx formation of misfoled protein_Yos9p_Hrd3p_Hrd1p_Usa1p_Der1p | YJR001W_misf_G4 -> YJR001W_misf_G5 | endoplasmic reticulum | - | - | -
YJR001W_cycle_accumulation | YJR001W_misf -> YJR001W_misf2 | endoplasmic reticulum | - | - | -
YJR001W_cycle_accumulation_sec_acc_Kar2p_complex: YJR001W cycle accumulation sec acc kar2p complex | 150 H2O + 150 ATP + YJR001W_misf2 -> 150 H+ + 150 phosphate + 150 ADP + YJR001W_misfolding_acc | endoplasmic reticulum | - | - | -
YJR001W_ERAD7C_sec_Dsk2p_Rad23p_Uba1p_complex: YJR001W ERAD sec Dsk2p Rad23p Uba1p complex | YJR001W_misf_G6 -> YJR001W_misfolding | cytoplasm | - | - | -
YJR001W_degradation_misfolding_c | YJR001W_misfolding -> YJR001W_subunit | cytoplasm | - | - | -
r_YJR001W_subunit_degradation | 782 H2O + 782 ATP + YJR001W_subunit -> 782 H+ + 782 phosphate + 16 L-glutamate + 14 L-methionine + 43 L-alanine + 10 L-glutamine + 782 ADP + 31 L-aspartate + 44 L-glycine + 28 L-arginine + 29 L-asparagine + 54 L-serine + 14 L-cysteine + 8 L-histidine + 51 L-isoleucine + 29 L-proline + 43 L-threonine + 5 L-tryptophan + 12 L-tyrosine + 72 L-leucine + 24 L-lysine + 34 L-phenylalanine + 42 L-valine | cytoplasm | - | - | -
YJR001W_COPII_TransM_ERGL1B_sec_Sec12p_Sar1p_Sec23p_Sec24p_Bet1p_Bos1p_complex: YJR001W_COPII_TransM_ERGL1B_sec_Sec12p_Sar1p_Sec23p_Sec24p_Bet1p_Bos1p_complex Pre budding complex forming for soluble proteins | H2O + GTP + YJR001W -> H+ + phosphate + GDP + YJR001W_COP_coated | endoplasmic reticulum | - | - | -
YJR001W_Mature: YJR001W Mature | YJR001W -> YJR001W_mature | Golgi | - | - | -
YJR013W_GPIRI_sec_GPIR_complex: YJR013W_GPI_the luminal part of the protein is attached to a GPI anchor via a phosphoethanolaminethe luminal part of the protein is attached to a GPI anchor via a phosphoethanolamine_GPIR_complex | 6-O-2-O-((2-aminoethyl)phosphoryl)-alpha-D-mannosyl-(1-2)-{alpha-D-mannosyl-2-O-((2-aminoethyl)phosphoryl)-(1-2)-alpha-D-mannosyl-(1-6)-2-O-((2-aminoethyl)phosphoryl)-alpha-D-mannosyl-(1-4)-alpha-D-glucosaminyl}-O-acyl-1-phosphatidyl-1D-myo-inositol + YJR013W -> H2O + YJR013W_GPI_G1 | endoplasmic reticulum | - | - | -
YJR013W_GPIRIII_sec_Per1p_complex: YJR013W_GPI_removal of the unsaturated acyl chain at the sn-2 position of diacylglycerol to form lyso-GPI_Per1p | H2O + YJR013W_GPI_G2 -> oleate + YJR013W_GPI_G3 | endoplasmic reticulum | - | - | -
YJR013W_GPIRIV_sec_Gup1p_complex: YJR013W_GPI_C26 saturated acyl chain is transferred to the sn-2 position_Gup1p | hexacosanoyl-CoA + YJR013W_GPI_G3 -> H+ + CoA + YJR013W_GPI_G4 | endoplasmic reticulum | - | - | -
YJR013W_ERAD7C_sec_Dsk2p_Rad23p_Uba1p_complex: YJR013W GPI G6 ERAD sec Dsk2p Rad23p Uba1p complex | YJR013W_GPI_G6_misf_G6 -> YJR013W_misfolding | cytoplasm | - | - | -
YJR013W_degradation_misfolding_c | YJR013W_misfolding -> YJR013W_subunit | cytoplasm | - | - | -
r_YJR013W_subunit_degradation | 496 H2O + 496 ATP + YJR013W_subunit -> 496 H+ + 496 phosphate + 9 L-glutamate + 7 L-methionine + 16 L-alanine + 13 L-glutamine + 496 ADP + 11 L-aspartate + 23 L-glycine + 14 L-arginine + 21 L-asparagine + 19 L-serine + 6 L-cysteine + 8 L-histidine + 30 L-isoleucine + 13 L-proline + 26 L-threonine + 12 L-tryptophan + 30 L-tyrosine + 54 L-leucine + 18 L-lysine + 29 L-phenylalanine + 24 L-valine | cytoplasm | - | - | -
YJR013W_Mature: YJR013W_GPI_G6 Mature | YJR013W_GPI_G6 -> YJR013W_GPI_G6_mature | Golgi | - | - | -
YJR016C_folding_m: YJR016C folding into m | YJR016C_peptide -> YJR016C_folding | mitochondrion | - | - | -
YJR016C_misfold_m: YJR016C Misfolding | YJR016C_folding -> YJR016C_misfolding | mitochondrion | - | - | -
YJR016C_degradation_misfolding_m: YJR016C Misfolding | YJR016C_misfolding -> YJR016C_subunit | mitochondrion | - | - | -
YJR019C_folding_m: YJR019C folding into m | YJR019C_peptide -> YJR019C_folding | mitochondrion | - | - | -
YJR019C_misfold_m: YJR019C Misfolding | YJR019C_folding -> YJR019C_misfolding | mitochondrion | - | - | -
YJR019C_degradation_misfolding_m: YJR019C Misfolding | YJR019C_misfolding -> YJR019C_subunit | mitochondrion | - | - | -
YJR040W_misfold_ERAD_sec_Kar2p_complex: YJR040W ERAD misfold sec Kar2p complex | 20 H2O + 20 ATP + YJR040W -> 20 H+ + 20 phosphate + 20 ADP + YJR040W_misf | endoplasmic reticulum | - | - | -
YJR040W_ERAD2B | YJR040W_misf -> YJR040W_misf_G1 | endoplasmic reticulum | - | - | -
YJR040W_ERAD3B: YJR040W_ER no real function3 | YJR040W_misf_G1 -> YJR040W_misf_G2 | endoplasmic reticulum | - | - | -
YJR040W_ERAD4B: YJR040W_ER no real function4 | YJR040W_misf_G2 -> YJR040W_misf_G3 | endoplasmic reticulum | - | - | -
YJR040W_ERAD5B: YJR040W_GPImisfoldII | YJR040W_misf_G3 -> YJR040W_misf_G4 | endoplasmic reticulum | - | - | -
YJR040W_ERADL_sec_Cue1p_Ubc6p_Ubc7p_Yos9p_Hrd1p_Hrd3p_Der1p_Usa1p_complex: YJR040W_Survaliancecplx formation of misfoled protein_Yos9p_Hrd3p_Hrd1p_Usa1p_Der1p | YJR040W_misf_G4 -> YJR040W_misf_G5 | endoplasmic reticulum | - | - | -
YJR040W_cycle_accumulation | YJR040W_misf -> YJR040W_misf2 | endoplasmic reticulum | - | - | -
YJR040W_cycle_accumulation_sec_acc_Kar2p_complex: YJR040W cycle accumulation sec acc kar2p complex | 200 H2O + 200 ATP + YJR040W_misf2 -> 200 H+ + 200 phosphate + 200 ADP + YJR040W_misfolding_acc | endoplasmic reticulum | - | - | -
YJR040W_ERAD7C_sec_Dsk2p_Rad23p_Uba1p_complex: YJR040W ERAD sec Dsk2p Rad23p Uba1p complex | YJR040W_misf_G6 -> YJR040W_misfolding | cytoplasm | - | - | -
YJR040W_degradation_misfolding_c | YJR040W_misfolding -> YJR040W_subunit | cytoplasm | - | - | -
r_YJR040W_subunit_degradation | 1012 H2O + 1012 ATP + YJR040W_subunit -> 1012 H+ + 1012 phosphate + 52 L-glutamate + 18 L-methionine + 49 L-alanine + 16 L-glutamine + 1012 ADP + 24 L-aspartate + 50 L-glycine + 31 L-arginine + 35 L-asparagine + 58 L-serine + 14 L-cysteine + 13 L-histidine + 68 L-isoleucine + 22 L-proline + 57 L-threonine + 12 L-tryptophan + 30 L-tyrosine + 78 L-leucine + 43 L-lysine + 50 L-phenylalanine + 60 L-valine | cytoplasm | - | - | -
YJR040W_COPII_TransM_ERGL1B_sec_Sec12p_Sar1p_Sec23p_Sec24p_Bet1p_Bos1p_complex: YJR040W_COPII_TransM_ERGL1B_sec_Sec12p_Sar1p_Sec23p_Sec24p_Bet1p_Bos1p_complex Pre budding complex forming for soluble proteins | H2O + GTP + YJR040W -> H+ + phosphate + GDP + YJR040W_COP_coated | endoplasmic reticulum | - | - | -
YJR040W_Mature: YJR040W Mature | YJR040W -> YJR040W_mature | Golgi | - | - | -
YJR048W_folding_m: YJR048W folding into m | YJR048W_peptide -> YJR048W_folding | mitochondrion | - | - | -
YJR048W_misfold_m: YJR048W Misfolding | YJR048W_folding -> YJR048W_misfolding | mitochondrion | - | - | -
YJR048W_degradation_misfolding_m: YJR048W Misfolding | YJR048W_misfolding -> YJR048W_subunit | mitochondrion | - | - | -
YJR051W_folding_m: YJR051W folding into m | YJR051W_peptide -> YJR051W_folding | mitochondrion | - | - | -
YJR051W_misfold_m: YJR051W Misfolding | YJR051W_folding -> YJR051W_misfolding | mitochondrion | - | - | -
YJR051W_degradation_misfolding_m: YJR051W Misfolding | YJR051W_misfolding -> YJR051W_subunit | mitochondrion | - | - | -
YJR057W_folding_n: YJR057W folding into n | YJR057W_peptide -> YJR057W_folding | nucleus | - | - | -
YJR057W_misfold_n: YJR057W Misfolding | YJR057W_folding -> YJR057W_misfolding | nucleus | - | - | -
YJR057W_degradation_misfolding_n: YJR057W Misfolding | YJR057W_misfolding -> YJR057W_subunit | nucleus | - | - | -
YJR073C_misfold_ERAD_sec_Kar2p_complex: YJR073C ERAD misfold sec Kar2p complex | 5 H2O + 5 ATP + YJR073C -> 5 H+ + 5 phosphate + 5 ADP + YJR073C_misf | endoplasmic reticulum | - | - | -
YJR073C_ERAD2B | YJR073C_misf -> YJR073C_misf_G1 | endoplasmic reticulum | - | - | -
YJR073C_ERAD3B: YJR073C_ER no real function3 | YJR073C_misf_G1 -> YJR073C_misf_G2 | endoplasmic reticulum | - | - | -
YJR073C_ERAD4B: YJR073C_ER no real function4 | YJR073C_misf_G2 -> YJR073C_misf_G3 | endoplasmic reticulum | - | - | -
YJR073C_ERAD5B: YJR073C_GPImisfoldII | YJR073C_misf_G3 -> YJR073C_misf_G4 | endoplasmic reticulum | - | - | -
YJR073C_ERADL_sec_Cue1p_Ubc6p_Ubc7p_Yos9p_Hrd1p_Hrd3p_Der1p_Usa1p_complex: YJR073C_Survaliancecplx formation of misfoled protein_Yos9p_Hrd3p_Hrd1p_Usa1p_Der1p | YJR073C_misf_G4 -> YJR073C_misf_G5 | endoplasmic reticulum | - | - | -
YJR073C_cycle_accumulation | YJR073C_misf -> YJR073C_misf2 | endoplasmic reticulum | - | - | -
YJR073C_cycle_accumulation_sec_acc_Kar2p_complex: YJR073C cycle accumulation sec acc kar2p complex | 50 H2O + 50 ATP + YJR073C_misf2 -> 50 H+ + 50 phosphate + 50 ADP + YJR073C_misfolding_acc | endoplasmic reticulum | - | - | -
YJR073C_ERAD7C_sec_Dsk2p_Rad23p_Uba1p_complex: YJR073C ERAD sec Dsk2p Rad23p Uba1p complex | YJR073C_misf_G6 -> YJR073C_misfolding | cytoplasm | - | - | -
YJR073C_degradation_misfolding_c | YJR073C_misfolding -> YJR073C_subunit | cytoplasm | - | - | -
r_YJR073C_subunit_degradation | 267 H2O + 267 ATP + YJR073C_subunit -> 267 H+ + 267 phosphate + 9 L-glutamate + 13 L-methionine + 14 L-alanine + 8 L-glutamine + 267 ADP + 5 L-aspartate + 17 L-glycine + 7 L-arginine + 8 L-asparagine + 14 L-serine + 4 L-cysteine + 3 L-histidine + 14 L-isoleucine + 6 L-proline + 11 L-threonine + 3 L-tryptophan + 11 L-tyrosine + 21 L-leucine + 13 L-lysine + 11 L-phenylalanine + 15 L-valine | cytoplasm | - | - | -
YJR073C_COPII_TransM_ERGL1B_sec_Sec12p_Sar1p_Sec23p_Sec24p_Bet1p_Bos1p_complex: YJR073C_COPII_TransM_ERGL1B_sec_Sec12p_Sar1p_Sec23p_Sec24p_Bet1p_Bos1p_complex Pre budding complex forming for soluble proteins | H2O + GTP + YJR073C -> H+ + phosphate + GDP + YJR073C_COP_coated | endoplasmic reticulum | - | - | -
YJR073C_Mature: YJR073C Mature | YJR073C -> YJR073C_mature | Golgi | - | - | -
YJR077C_folding_m: YJR077C folding into m | YJR077C_peptide -> YJR077C_folding | mitochondrion | - | - | -
YJR077C_misfold_m: YJR077C Misfolding | YJR077C_folding -> YJR077C_misfolding | mitochondrion | - | - | -
YJR077C_degradation_misfolding_m: YJR077C Misfolding | YJR077C_misfolding -> YJR077C_subunit | mitochondrion | - | - | -
YJR095W_folding_m: YJR095W folding into m | YJR095W_peptide -> YJR095W_folding | mitochondrion | - | - | -
YJR095W_misfold_m: YJR095W Misfolding | YJR095W_folding -> YJR095W_misfolding | mitochondrion | - | - | -
YJR095W_degradation_misfolding_m: YJR095W Misfolding | YJR095W_misfolding -> YJR095W_subunit | mitochondrion | - | - | -
YJR104C_DSB_sec_BIP_NEFS_complex: YJR104C_DSB_PDI_BIP_NEFS_complex Formation of folding complex with Kar2ATP and disulfide bond formation | 3.875 H2O + 3.875 ATP + YJR104C -> 3.875 H+ + 3.875 phosphate + 3.875 ADP + YJR104C_Kar2ATPcplx | endoplasmic reticulum | - | - | -
YJR104C_ERAD7C_sec_Dsk2p_Rad23p_Uba1p_complex: YJR104C DSB ERAD sec Dsk2p Rad23p Uba1p complex | YJR104C_DSB_misf_G6 -> YJR104C_misfolding | cytoplasm | - | - | -
YJR104C_degradation_misfolding_c | YJR104C_misfolding -> YJR104C_subunit | cytoplasm | - | - | -
r_YJR104C_subunit_degradation | 200 H2O + 200 ATP + YJR104C_subunit -> 200 H+ + 200 phosphate + 10 L-glutamate + 3 L-methionine + 13 L-alanine + 3 L-glutamine + 200 ADP + 9 L-aspartate + 22 L-glycine + 4 L-arginine + 8 L-asparagine + 11 L-serine + 2 L-cysteine + 6 L-histidine + 6 L-isoleucine + 8 L-proline + 10 L-threonine + L-tyrosine + 6 L-leucine + 10 L-lysine + 6 L-phenylalanine + 17 L-valine | cytoplasm | - | - | -
YJR104C_Mature: YJR104C_DSB Mature | YJR104C_DSB -> YJR104C_DSB_mature | Golgi | - | - | -
YJR105W_folding_n: YJR105W folding into n | YJR105W_peptide -> YJR105W_folding | nucleus | - | - | -
YJR105W_misfold_n: YJR105W Misfolding | YJR105W_folding -> YJR105W_misfolding | nucleus | - | - | -
YJR105W_degradation_misfolding_n: YJR105W Misfolding | YJR105W_misfolding -> YJR105W_subunit | nucleus | - | - | -
YJR121W_folding_m: YJR121W folding into m | YJR121W_peptide -> YJR121W_folding | mitochondrion | - | - | -
YJR121W_misfold_m: YJR121W Misfolding | YJR121W_folding -> YJR121W_misfolding | mitochondrion | - | - | -
YJR121W_degradation_misfolding_m: YJR121W Misfolding | YJR121W_misfolding -> YJR121W_subunit | mitochondrion | - | - | -
YJR131W_DSB_sec_BIP_NEFS_complex: YJR131W_DSB_PDI_BIP_NEFS_complex Formation of folding complex with Kar2ATP and disulfide bond formation | 13.75 H2O + 13.75 ATP + YJR131W -> 13.75 H+ + 13.75 phosphate + 13.75 ADP + YJR131W_Kar2ATPcplx | endoplasmic reticulum | - | - | -
YJR131W_degradation_misfolding_c | YJR131W_misfolding -> YJR131W_subunit | cytoplasm | - | - | -
r_YJR131W_subunit_degradation | 686 H2O + 686 ATP + YJR131W_subunit -> 686 H+ + 686 phosphate + 38 L-glutamate + 16 L-methionine + 22 L-alanine + 14 L-glutamine + 686 ADP + 33 L-aspartate + 36 L-glycine + 24 L-arginine + 21 L-asparagine + 47 L-serine + 5 L-cysteine + 18 L-histidine + 23 L-isoleucine + 19 L-proline + 33 L-threonine + 13 L-tryptophan + 29 L-tyrosine + 60 L-leucine + 27 L-lysine + 27 L-phenylalanine + 24 L-valine | cytoplasm | - | - | -
YJR131W_GLNG_Golgi_N_linked_glycosylation_I_sec_Och1p_complex: YJR131W DSB M8 GLNG Golgi N linked glycosylation I sec Och1p complex | 3 GDP-alpha-D-mannose + YJR131W_DSB_M8 -> 3 GDP + YJR131W_DSB_M8_GNG_G1 | Golgi | - | - | -
YJR131W_GLNG_Golgi_N_linked_glycosylation_II_sec_MPOLI_complex: YJR131W DSB M8 GLNG Golgi N linked glycosylation II sec MPOLI complex | 27 GDP-alpha-D-mannose + YJR131W_DSB_M8_GNG_G1 -> 27 GDP + YJR131W_DSB_M8_GNG_G2 | Golgi | - | - | -
YJR131W_GLNG_Golgi_N_linked_glycosylation_III_sec_MPoLII_complex: YJR131W DSB M8 GLNG Golgi N linked glycosylation III sec MPoLII complex | 90 GDP-alpha-D-mannose + YJR131W_DSB_M8_GNG_G2 -> 90 GDP + YJR131W_DSB_M8_GNG_G3 | Golgi | - | - | -
YJR131W_GLNG_Golgi_N_linked_glycosylation_II_sec_Mnn1p_Mnn2p_Mnn5p_complex: YJR131W DSB M8 GLNG Golgi N linked glycosylation II sec Mnn1p Mnn2p Mnn5p complex | 3 GDP-alpha-D-mannose + YJR131W_DSB_M8_GNG_G3 -> 3 GDP + YJR131W_DSB_M8_GNG_G4 | Golgi | - | - | -
YJR131W_Mature: YJR131W_DSB_M8_GNG_G4 Mature | YJR131W_DSB_M8_GNG_G4 -> YJR131W_DSB_M8_GNG_G4_mature | Golgi | - | - | -
YJR139C_folding_n: YJR139C folding into n | YJR139C_peptide -> YJR139C_folding | nucleus | - | - | -
YJR139C_misfold_n: YJR139C Misfolding | YJR139C_folding -> YJR139C_misfolding | nucleus | - | - | -
YJR139C_degradation_misfolding_n: YJR139C Misfolding | YJR139C_misfolding -> YJR139C_subunit | nucleus | - | - | -
YJR143C_degradation_misfolding_c | YJR143C_misfolding -> YJR143C_subunit | cytoplasm | - | - | -
r_YJR143C_subunit_degradation | 990 H2O + 990 ATP + YJR143C_subunit -> 990 H+ + 990 phosphate + 39 L-glutamate + 13 L-methionine + 47 L-alanine + 22 L-glutamine + 990 ADP + 37 L-aspartate + 36 L-glycine + 25 L-arginine + 25 L-asparagine + 56 L-serine + 11 L-cysteine + 27 L-histidine + 44 L-isoleucine + 41 L-proline + 40 L-threonine + 23 L-tryptophan + 39 L-tyrosine + 74 L-leucine + 44 L-lysine + 59 L-phenylalanine + 61 L-valine | cytoplasm | - | - | -
YJR143C_GLNG_Golgi_N_linked_glycosylation_I_sec_Och1p_complex: YJR143C M8 GLNG Golgi N linked glycosylation I sec Och1p complex | GDP-alpha-D-mannose + YJR143C_M8 -> GDP + YJR143C_M8_GNG_G1 | Golgi | - | - | -
YJR143C_GLNG_Golgi_N_linked_glycosylation_II_sec_MPOLI_complex: YJR143C M8 GLNG Golgi N linked glycosylation II sec MPOLI complex | 9 GDP-alpha-D-mannose + YJR143C_M8_GNG_G1 -> 9 GDP + YJR143C_M8_GNG_G2 | Golgi | - | - | -
YJR143C_GLNG_Golgi_N_linked_glycosylation_III_sec_MPoLII_complex: YJR143C M8 GLNG Golgi N linked glycosylation III sec MPoLII complex | 30 GDP-alpha-D-mannose + YJR143C_M8_GNG_G2 -> 30 GDP + YJR143C_M8_GNG_G3 | Golgi | - | - | -
YJR143C_GLNG_Golgi_N_linked_glycosylation_II_sec_Mnn1p_Mnn2p_Mnn5p_complex: YJR143C M8 GLNG Golgi N linked glycosylation II sec Mnn1p Mnn2p Mnn5p complex | GDP-alpha-D-mannose + YJR143C_M8_GNG_G3 -> GDP + YJR143C_M8_GNG_G4 | Golgi | - | - | -
YJR143C_Mature: YJR143C_M8_GNG_G4 Mature | YJR143C_M8_GNG_G4 -> YJR143C_M8_GNG_G4_mature | Golgi | - | - | -
YJR152W_misfold_ERAD_sec_Kar2p_complex: YJR152W ERAD misfold sec Kar2p complex | 14 H2O + 14 ATP + YJR152W -> 14 H+ + 14 phosphate + 14 ADP + YJR152W_misf | endoplasmic reticulum | - | - | -
YJR152W_ERAD2B | YJR152W_misf -> YJR152W_misf_G1 | endoplasmic reticulum | - | - | -
YJR152W_ERAD3B: YJR152W_ER no real function3 | YJR152W_misf_G1 -> YJR152W_misf_G2 | endoplasmic reticulum | - | - | -
YJR152W_ERAD4B: YJR152W_ER no real function4 | YJR152W_misf_G2 -> YJR152W_misf_G3 | endoplasmic reticulum | - | - | -
YJR152W_ERAD5B: YJR152W_GPImisfoldII | YJR152W_misf_G3 -> YJR152W_misf_G4 | endoplasmic reticulum | - | - | -
YJR152W_ERADL_sec_Cue1p_Ubc6p_Ubc7p_Yos9p_Hrd1p_Hrd3p_Der1p_Usa1p_complex: YJR152W_Survaliancecplx formation of misfoled protein_Yos9p_Hrd3p_Hrd1p_Usa1p_Der1p | YJR152W_misf_G4 -> YJR152W_misf_G5 | endoplasmic reticulum | - | - | -
YJR152W_cycle_accumulation | YJR152W_misf -> YJR152W_misf2 | endoplasmic reticulum | - | - | -
YJR152W_cycle_accumulation_sec_acc_Kar2p_complex: YJR152W cycle accumulation sec acc kar2p complex | 140 H2O + 140 ATP + YJR152W_misf2 -> 140 H+ + 140 phosphate + 140 ADP + YJR152W_misfolding_acc | endoplasmic reticulum | - | - | -
YJR152W_ERAD7C_sec_Dsk2p_Rad23p_Uba1p_complex: YJR152W ERAD sec Dsk2p Rad23p Uba1p complex | YJR152W_misf_G6 -> YJR152W_misfolding | cytoplasm | - | - | -
YJR152W_degradation_misfolding_c | YJR152W_misfolding -> YJR152W_subunit | cytoplasm | - | - | -
r_YJR152W_subunit_degradation | 705 H2O + 705 ATP + YJR152W_subunit -> 705 H+ + 705 phosphate + 27 L-glutamate + 19 L-methionine + 49 L-alanine + 13 L-glutamine + 705 ADP + 18 L-aspartate + 29 L-glycine + 18 L-arginine + 25 L-asparagine + 45 L-serine + 8 L-cysteine + 6 L-histidine + 47 L-isoleucine + 19 L-proline + 28 L-threonine + 12 L-tryptophan + 23 L-tyrosine + 54 L-leucine + 34 L-lysine + 31 L-phenylalanine + 39 L-valine | cytoplasm | - | - | -
YJR152W_COPII_TransM_ERGL1B_sec_Sec12p_Sar1p_Sec23p_Sec24p_Bet1p_Bos1p_complex: YJR152W_COPII_TransM_ERGL1B_sec_Sec12p_Sar1p_Sec23p_Sec24p_Bet1p_Bos1p_complex Pre budding complex forming for soluble proteins | H2O + GTP + YJR152W -> H+ + phosphate + GDP + YJR152W_COP_coated | endoplasmic reticulum | - | - | -
YJR152W_Mature: YJR152W Mature | YJR152W -> YJR152W_mature | Golgi | - | - | -
YJR153W_degradation_misfolding_c | YJR153W_misfolding -> YJR153W_subunit | cytoplasm | - | - | -
r_YJR153W_subunit_degradation | 445 H2O + 445 ATP + YJR153W_subunit -> 445 H+ + 445 phosphate + 5 L-glutamate + 3 L-methionine + 13 L-alanine + 7 L-glutamine + 445 ADP + 19 L-aspartate + 46 L-glycine + 5 L-arginine + 24 L-asparagine + 48 L-serine + 8 L-cysteine + 5 L-histidine + 28 L-isoleucine + 7 L-proline + 35 L-threonine + 6 L-tryptophan + 7 L-tyrosine + 19 L-leucine + 23 L-lysine + 8 L-phenylalanine + 28 L-valine | cytoplasm | - | - | -
YJR153W_GLNG_Golgi_N_linked_glycosylation_I_sec_Och1p_complex: YJR153W M8 GLNG Golgi N linked glycosylation I sec Och1p complex | 2 GDP-alpha-D-mannose + YJR153W_M8 -> 2 GDP + YJR153W_M8_GNG_G1 | Golgi | - | - | -
YJR153W_GLNG_Golgi_N_linked_glycosylation_II_sec_MPOLI_complex: YJR153W M8 GLNG Golgi N linked glycosylation II sec MPOLI complex | 18 GDP-alpha-D-mannose + YJR153W_M8_GNG_G1 -> 18 GDP + YJR153W_M8_GNG_G2 | Golgi | - | - | -
YJR153W_GLNG_Golgi_N_linked_glycosylation_III_sec_MPoLII_complex: YJR153W M8 GLNG Golgi N linked glycosylation III sec MPoLII complex | 60 GDP-alpha-D-mannose + YJR153W_M8_GNG_G2 -> 60 GDP + YJR153W_M8_GNG_G3 | Golgi | - | - | -
YJR153W_GLNG_Golgi_N_linked_glycosylation_II_sec_Mnn1p_Mnn2p_Mnn5p_complex: YJR153W M8 GLNG Golgi N linked glycosylation II sec Mnn1p Mnn2p Mnn5p complex | 2 GDP-alpha-D-mannose + YJR153W_M8_GNG_G3 -> 2 GDP + YJR153W_M8_GNG_G4 | Golgi | - | - | -
YJR153W_Mature: YJR153W_M8_GNG_G4 Mature | YJR153W_M8_GNG_G4 -> YJR153W_M8_GNG_G4_mature | Golgi | - | - | -
YJR158W_misfold_ERAD_sec_Kar2p_complex: YJR158W ERAD misfold sec Kar2p complex | 14 H2O + 14 ATP + YJR158W -> 14 H+ + 14 phosphate + 14 ADP + YJR158W_misf | endoplasmic reticulum | - | - | -
YJR158W_ERAD2B | YJR158W_misf -> YJR158W_misf_G1 | endoplasmic reticulum | - | - | -
YJR158W_ERAD3B: YJR158W_ER no real function3 | YJR158W_misf_G1 -> YJR158W_misf_G2 | endoplasmic reticulum | - | - | -
YJR158W_ERAD4B: YJR158W_ER no real function4 | YJR158W_misf_G2 -> YJR158W_misf_G3 | endoplasmic reticulum | - | - | -
YJR158W_ERAD5B: YJR158W_GPImisfoldII | YJR158W_misf_G3 -> YJR158W_misf_G4 | endoplasmic reticulum | - | - | -
YJR158W_ERADL_sec_Cue1p_Ubc6p_Ubc7p_Yos9p_Hrd1p_Hrd3p_Der1p_Usa1p_complex: YJR158W_Survaliancecplx formation of misfoled protein_Yos9p_Hrd3p_Hrd1p_Usa1p_Der1p | YJR158W_misf_G4 -> YJR158W_misf_G5 | endoplasmic reticulum | - | - | -
YJR158W_cycle_accumulation | YJR158W_misf -> YJR158W_misf2 | endoplasmic reticulum | - | - | -
YJR158W_cycle_accumulation_sec_acc_Kar2p_complex: YJR158W cycle accumulation sec acc kar2p complex | 140 H2O + 140 ATP + YJR158W_misf2 -> 140 H+ + 140 phosphate + 140 ADP + YJR158W_misfolding_acc | endoplasmic reticulum | - | - | -
YJR158W_ERAD7C_sec_Dsk2p_Rad23p_Uba1p_complex: YJR158W ERAD sec Dsk2p Rad23p Uba1p complex | YJR158W_misf_G6 -> YJR158W_misfolding | cytoplasm | - | - | -
YJR158W_degradation_misfolding_c | YJR158W_misfolding -> YJR158W_subunit | cytoplasm | - | - | -
r_YJR158W_subunit_degradation | 737 H2O + 737 ATP + YJR158W_subunit -> 737 H+ + 737 phosphate + 28 L-glutamate + 17 L-methionine + 39 L-alanine + 14 L-glutamine + 737 ADP + 15 L-aspartate + 52 L-glycine + 17 L-arginine + 18 L-asparagine + 46 L-serine + 14 L-cysteine + 6 L-histidine + 42 L-isoleucine + 24 L-proline + 27 L-threonine + 13 L-tryptophan + 26 L-tyrosine + 52 L-leucine + 30 L-lysine + 42 L-phenylalanine + 46 L-valine | cytoplasm | - | - | -
YJR158W_COPII_TransM_ERGL1B_sec_Sec12p_Sar1p_Sec23p_Sec24p_Bet1p_Bos1p_complex: YJR158W_COPII_TransM_ERGL1B_sec_Sec12p_Sar1p_Sec23p_Sec24p_Bet1p_Bos1p_complex Pre budding complex forming for soluble proteins | H2O + GTP + YJR158W -> H+ + phosphate + GDP + YJR158W_COP_coated | endoplasmic reticulum | - | - | -
YJR158W_Mature: YJR158W Mature | YJR158W -> YJR158W_mature | Golgi | - | - | -
YJR160C_misfold_ERAD_sec_Kar2p_complex: YJR160C ERAD misfold sec Kar2p complex | 15 H2O + 15 ATP + YJR160C -> 15 H+ + 15 phosphate + 15 ADP + YJR160C_misf | endoplasmic reticulum | - | - | -
YJR160C_ERAD2B | YJR160C_misf -> YJR160C_misf_G1 | endoplasmic reticulum | - | - | -
YJR160C_ERAD3B: YJR160C_ER no real function3 | YJR160C_misf_G1 -> YJR160C_misf_G2 | endoplasmic reticulum | - | - | -
YJR160C_ERAD4B: YJR160C_ER no real function4 | YJR160C_misf_G2 -> YJR160C_misf_G3 | endoplasmic reticulum | - | - | -
YJR160C_ERAD5B: YJR160C_GPImisfoldII | YJR160C_misf_G3 -> YJR160C_misf_G4 | endoplasmic reticulum | - | - | -
YJR160C_ERADL_sec_Cue1p_Ubc6p_Ubc7p_Yos9p_Hrd1p_Hrd3p_Der1p_Usa1p_complex: YJR160C_Survaliancecplx formation of misfoled protein_Yos9p_Hrd3p_Hrd1p_Usa1p_Der1p | YJR160C_misf_G4 -> YJR160C_misf_G5 | endoplasmic reticulum | - | - | -
YJR160C_cycle_accumulation | YJR160C_misf -> YJR160C_misf2 | endoplasmic reticulum | - | - | -
YJR160C_cycle_accumulation_sec_acc_Kar2p_complex: YJR160C cycle accumulation sec acc kar2p complex | 150 H2O + 150 ATP + YJR160C_misf2 -> 150 H+ + 150 phosphate + 150 ADP + YJR160C_misfolding_acc | endoplasmic reticulum | - | - | -
YJR160C_ERAD7C_sec_Dsk2p_Rad23p_Uba1p_complex: YJR160C ERAD sec Dsk2p Rad23p Uba1p complex | YJR160C_misf_G6 -> YJR160C_misfolding | cytoplasm | - | - | -
YJR160C_degradation_misfolding_c | YJR160C_misfolding -> YJR160C_subunit | cytoplasm | - | - | -
r_YJR160C_subunit_degradation | 782 H2O + 782 ATP + YJR160C_subunit -> 782 H+ + 782 phosphate + 32 L-glutamate + 13 L-methionine + 46 L-alanine + 14 L-glutamine + 782 ADP + 25 L-aspartate + 44 L-glycine + 22 L-arginine + 19 L-asparagine + 50 L-serine + 18 L-cysteine + 4 L-histidine + 42 L-isoleucine + 23 L-proline + 39 L-threonine + 16 L-tryptophan + 24 L-tyrosine + 61 L-leucine + 40 L-lysine + 38 L-phenylalanine + 33 L-valine | cytoplasm | - | - | -
YJR160C_COPII_TransM_ERGL1B_sec_Sec12p_Sar1p_Sec23p_Sec24p_Bet1p_Bos1p_complex: YJR160C_COPII_TransM_ERGL1B_sec_Sec12p_Sar1p_Sec23p_Sec24p_Bet1p_Bos1p_complex Pre budding complex forming for soluble proteins | H2O + GTP + YJR160C -> H+ + phosphate + GDP + YJR160C_COP_coated | endoplasmic reticulum | - | - | -
YJR160C_Mature: YJR160C Mature | YJR160C -> YJR160C_mature | Golgi | - | - | -
YKL004W_degradation_misfolding_c | YKL004W_misfolding -> YKL004W_subunit | cytoplasm | - | - | -
r_YKL004W_subunit_degradation | 521 H2O + 521 ATP + YKL004W_subunit -> 521 H+ + 521 phosphate + 8 L-glutamate + 11 L-methionine + 29 L-alanine + 7 L-glutamine + 521 ADP + 20 L-aspartate + 19 L-glycine + 8 L-arginine + 14 L-asparagine + 39 L-serine + 7 L-cysteine + 9 L-histidine + 25 L-isoleucine + 29 L-proline + 25 L-threonine + 10 L-tryptophan + 22 L-tyrosine + 47 L-leucine + 13 L-lysine + 36 L-phenylalanine + 24 L-valine | cytoplasm | - | - | -
YKL004W_GLNG_Golgi_N_linked_glycosylation_I_sec_Och1p_complex: YKL004W M8 GLNG Golgi N linked glycosylation I sec Och1p complex | GDP-alpha-D-mannose + YKL004W_M8 -> GDP + YKL004W_M8_GNG_G1 | Golgi | - | - | -
YKL004W_GLNG_Golgi_N_linked_glycosylation_II_sec_MPOLI_complex: YKL004W M8 GLNG Golgi N linked glycosylation II sec MPOLI complex | 9 GDP-alpha-D-mannose + YKL004W_M8_GNG_G1 -> 9 GDP + YKL004W_M8_GNG_G2 | Golgi | - | - | -
YKL004W_GLNG_Golgi_N_linked_glycosylation_III_sec_MPoLII_complex: YKL004W M8 GLNG Golgi N linked glycosylation III sec MPoLII complex | 30 GDP-alpha-D-mannose + YKL004W_M8_GNG_G2 -> 30 GDP + YKL004W_M8_GNG_G3 | Golgi | - | - | -
YKL004W_GLNG_Golgi_N_linked_glycosylation_II_sec_Mnn1p_Mnn2p_Mnn5p_complex: YKL004W M8 GLNG Golgi N linked glycosylation II sec Mnn1p Mnn2p Mnn5p complex | GDP-alpha-D-mannose + YKL004W_M8_GNG_G3 -> GDP + YKL004W_M8_GNG_G4 | Golgi | - | - | -
YKL004W_Mature: YKL004W_M8_GNG_G4 Mature | YKL004W_M8_GNG_G4 -> YKL004W_M8_GNG_G4_mature | Golgi | - | - | -
YKL004W_transportFromGolgiToOthercompartment: YKL004W M8 GNG G4 mature transportFromGolgiToOthercompartment | YKL004W_M8_GNG_G4_mature -> YKL004W_folding | Golgi | - | - | -
YKL008C_degradation_misfolding_c | YKL008C_misfolding -> YKL008C_subunit | cytoplasm | - | - | -